AGORA2 Salmonella enterica subsp enterica serovar Enteritidis str P125109: Vitamin B12 metabolism
Organism: Salmonella enterica subsp enterica serovar Enteritidis str P125109
36 reactions and 28 genes.

1. Cobinamide adenyltransferase (CBIAT), EC 2.5.1.17
   ATP + Cobinamide + H+ <-> Adenosyl cobinamide + triphosphate(5-)  (cytosol)
   Genes: SEN_RS06810

2. Adenosyl cobinamide kinase (ADOCBIK), EC 2.7.1.156
   Adenosyl cobinamide + ATP -> Adenosyl cobinamide phosphate + ADP + H+  (cytosol)
   Genes: SEN_RS10505

3. Adenosyl cobinamide phosphate guanyltransferase (ACBIPGT), EC 2.7.1.156
   Adenosyl cobinamide phosphate + GTP + H+ -> Adenosine-GDP-cobinamide + Diphosphate  (cytosol)
   Genes: 550537.3.2139_35.peg

4. Adenosylcobalamin 5-phosphate synthase (ADOCBLS), EC 3.1.3.73
   Adenosine-GDP-cobinamide + N1-(alpha-D-ribosyl)-5,6-dimethylbenzimidazole -> Adenosylcobalamin + GMP + H+  (cytosol)
   Genes: 550537.3.2138_37.peg

5. Adenosyl cobinamide kinase (GTP) (ADOCBIK2), EC 2.7.1.156
   Adenosyl cobinamide + GTP -> Adenosyl cobinamide phosphate + GDP + H+  (cytosol)
   Genes: SEN_RS10505

6. NADH cobIIalamin oxidoreductase (CBL2D), EC 1.16.1.4
   2 Cob(I)alamin + H+ + NAD+ <-> 2 Cob(II)alamin + NADH  (cytosol)
   Genes: SEN_RS10680

7. precorrin-3B C17-methyltransferase (CPC3MT), EC 2.1.1.131
   S-Adenosyl-L-methionine + cobalt-precorrin 3 -> S-Adenosyl-L-homocysteine + cobalt-precorrin 4  (cytosol)
   Genes: 550537.3.2148_9.peg or 550537.3.2149_9.peg

8. S adenosyl L methionine precorrin 1 C methyltransferase (P1CM)
   S-Adenosyl-L-methionine + Precorrin 1 <-> S-Adenosyl-L-homocysteine + dihydrosirohydrochlorin  (cytosol)
   Genes: SEN_RS17195

9. S adenosyl L methionine uroporphyrinogen III C methyltransferase (UPP3MT3)
   S-Adenosyl-L-methionine + Uroporphyrinogen III <-> S-Adenosyl-L-homocysteine + H+ + Precorrin 1  (cytosol)
   Genes: SEN_RS17195

10. precorrin-2 C20-methyltransferase (PC20M), EC 2.1.1.130
   S-Adenosyl-L-methionine + dihydrosirohydrochlorin -> S-Adenosyl-L-homocysteine + H+ + Precorrin 3 A  (cytosol)
   Genes: 550537.3.2145.peg

11. sirohydrochlorin dehydrogenase (NAD) (SHCHD2), EC 1.3.1.76, 2.1.1.107
   dihydrosirohydrochlorin + NAD+ -> H+ + NADH + sirohydrochlorin  (cytosol)
   Genes: 550537.3.3514_1_2.peg or 550537.3.3514_1_2.peg

12. sirohydrochlorin cobaltochelatase, irreversible (SHCHCC2), EC 4.99.1.3
   Co2+ + sirohydrochlorin -> cobalt-precorrin 2 + H+  (cytosol)
   Genes: 550537.3.2146_3.peg

13. sirohydrochlorin ferrochelatase (SHCHF), EC 2.1.1.107, 1.3.1.76, 4.99.1.4
   Fe2+ + sirohydrochlorin -> 3 H+ + Siroheme  (cytosol)
   Genes: SEN_RS17195 or SEN_RS10540

14. precorrin-4 C11-methyltransferase (CPC4MT), EC 2.1.1.133
   S-Adenosyl-L-methionine + cobalt-precorrin 4 -> S-Adenosyl-L-homocysteine + cobalt-precorrin 5 + H+  (cytosol)

15. precorrin-5 C1-methyltransferase (CPC5MT), EC 2.1.1.-
   S-Adenosyl-L-methionine + cobalt-precorrin 5 + H2O -> Acetaldehyde + S-Adenosyl-L-homocysteine + cobalt-precorrin 6 + H+  (cytosol)

16. precorrin-6A reductase (CPC6R), EC 1.3.1.54
   cobalt-precorrin 6 + H+ + NADPH -> cobalt-dihydro-precorrin 6 + NADP+  (cytosol)
   Genes: 550537.3.2147_15.peg

17. precorrin-6Y C5,15-methyltransferase (decarboxylating) (CPC6MT), EC 2.1.1.132
   2 S-Adenosyl-L-methionine + cobalt-dihydro-precorrin 6 -> 2 S-Adenosyl-L-homocysteine + CO2 + cobalt-precorrin 8 + H+  (cytosol)
   Genes: 550537.3.2152_21.peg

18. precorrin-8X methylmutase (CPC8MM), EC 5.4.1.2
   cobalt-precorrin 8 <-> Cobyrinate  (cytosol)
   Genes: 550537.3.2154_24.peg

19. Cob(II)yrinate a,c-diamide synthase (glutamine-hydrolysing) (CYRDAS), EC 6.3.1.-
   2 ATP + Cobyrinate + 2 L-glutamine + H2O -> 2 ADP + Cob(II)yrinate a,c diamide + 2 L-glutamate + H+ + Diphosphate  (cytosol)
   Genes: 550537.3.2156_27.peg

20. cob(II)yrinic acid a,c-diamide reductase (CYRDAR), EC 1.16.8.1
   2 Cob(II)yrinate a,c diamide + NADH -> 2 Cob(I)yrinate a,c diamide + H+ + NAD+  (cytosol)

21. cob(I)yrinic acid a,c-diamide adenosyltransferase (CYRDAAT), EC 2.5.1.17
   ATP + Cob(I)yrinate a,c diamide + H+ -> Adenosyl cobyrinate diamide + triphosphate(5-)  (cytosol)
   Genes: 550537.3.1395_31.peg or 550537.3.2171_31.peg

22. adenosylcobyric acid synthase (glutamine-hydrolysing) (ADCYRS), EC 6.3.5.10
   Adenosyl cobyrinate diamide + 4 ATP + 4 L-glutamine + 4 H2O -> adenosyl-cobyric acid + 4 ADP + 4 L-glutamate + 4 H+ + 4 phosphate  (cytosol)
   Genes: 550537.3.2140.peg

23. adenosylcobinamide-phosphate synthase (ADCPS1), EC 6.3.1.10
   adenosyl-cobyric acid + 1-Aminopropan-2-ol + ATP -> Adenosyl cobinamide + ADP + H+ + phosphate  (cytosol)
   Genes: 550537.3.1957.peg or 550537.3.2139_35.peg

24. adenosylcobinamide-phosphate synthase (ADCPS2), EC 6.3.1.10
   adenosyl-cobyric acid + D-1-Aminopropan-2-ol O-phosphate + ATP -> Adenosyl cobinamide phosphate + ADP + H+ + phosphate  (cytosol)
   Genes: 550537.3.2155_33.peg

25. Precorrin-5 C1-methyltransferase, step 2 (CPC5MT2)
   S-Adenosyl-L-methionine + Cobalt-precorrin-5b -> S-Adenosyl-L-homocysteine + cobalt-precorrin 6  (cytosol)
   Genes: 550537.3.2153_13.peg

26. Oxygen Independent coproporphyrinogen-III oxidase (CPPPGO2), EC 1.3.99.22
   2 S-Adenosyl-L-methionine + Coproporphyrinogen III -> 2 CO2 + 2 5-Deoxyadenosine + 2 L-methionine + Protoporphyrinogen IX  (cytosol)
   Genes: SEN_RS19755

27. protoporphyrinogen oxidase (anaerobic) (PPPGO3), EC 1.3.3.4
   3 Fumarate + Protoporphyrinogen IX -> Protoporphyrin + 3 Succinate  (cytosol)
   Genes: SEN_RS19670

28. L threonine kinase (LTHRK), EC 2.7.1.177
   ATP + L-threonine -> ADP + H+ + L-Threonine O-3-phosphate  (cytosol)

29. threonine-phosphate decarboxylase (THRPD), EC 4.1.1.81
   H+ + L-Threonine O-3-phosphate -> D-1-Aminopropan-2-ol O-phosphate + CO2  (cytosol)
   Genes: 550537.3.645.peg

30. precorrin-3B C17-methyltransferase (PC17M), EC 2.1.1.131
   S-Adenosyl-L-methionine + Precorrin 3B -> S-Adenosyl-L-homocysteine + 3 H+ + Precorrin 4  (cytosol)
   Genes: 550537.3.2148_9.peg or 550537.3.2149_9.peg

31. precorrin-4 C11-methyltransferase (PC11M), EC 2.1.1.133
   S-Adenosyl-L-methionine + Precorrin 4 -> S-Adenosyl-L-homocysteine + H+ + Precorrin 5  (cytosol)
   Genes: 550537.3.2150.peg

32. precorrin-6A reductase (PC6AR), EC 1.3.1.54
   H+ + NADPH + Precorrin 6A -> NADP+ + Precorrin 6B  (cytosol)
   Genes: 550537.3.2147_15.peg

33. precorrin-6Y C5,15-methyltransferase (decarboxylating) (PC6YM), EC 2.1.1.132
   2 S-Adenosyl-L-methionine + Precorrin 6B -> 2 S-Adenosyl-L-homocysteine + CO2 + 2 H+ + Precorrin 8  (cytosol)
   Genes: 550537.3.2151_17.peg

34. precorrin-8X methylmutase (PC8XM), EC 5.4.1.2
   H+ + Precorrin 8 -> Hydrogenobyrinate  (cytosol)
   Genes: 550537.3.2154_24.peg

35. Hydrogenobyrinate  <=> Hydrogenobyrinate a,c diamide (R05224), EC 6.3.5.9, 6.3.5.11
   2 ATP + 2 L-glutamine + H2O + Hydrogenobyrinate -> 2 ADP + 2 L-glutamate + H+ + Hydrogenobyrinate a,c diamide + Diphosphate  (cytosol)
   Genes: 550537.3.2156_27.peg

36. alpha-ribazole 5-phosphate phosphatase (RZ5PP), EC 3.1.3.-
   N1-(5-Phospho-alpha-D-ribosyl)-5,6-dimethylbenzimidazole + H2O -> phosphate + N1-(alpha-D-ribosyl)-5,6-dimethylbenzimidazole  (cytosol)
   Genes: SEN_RS03130